Organism: Homo sapiens
Category: Metabolic

## Description
A triglyceride (TG, triacylglycerol, TAG, or triacylglyceride) is an ester derived from glycerol and three fatty acids. Triglycerides are the main constituents of body fat in humans and other animals, as well as vegetable fat. They are also present in the blood to enable the bidirectional transference of adipose fat and blood glucose from the liver, and are a major component of human skin oils. (Wikipedia) De novo biosynthesis of triglycerides is also known as the phosphatidic acid pathway, and it is mainly associated with the liver and adipose tissue. All membrane-localized enzymes are coloured dark green in the image. First, dihydroxyacetone phosphate (or glycerone phosphate) from glycolysis is used by the cytosolic enzyme glycerol-3-phosphate dehydrogenase [NAD(+)] to synthesize sn-glycerol 3-phosphate. Second, the mitochondrial outer membrane enzyme glycerol-3-phosphate acyltransferase esterifies an acyl-group to the sn-1 position of sn-glycerol 3-phosphate to form 1-acyl-sn-glycerol 3-phosphate (lysophosphatidic acid or LPA). The next three steps are localized to the endoplasmic reticulum membrane. The enzyme 1-acyl-sn-glycerol-3-phosphate acyltransferase converts LPA into phosphatidic acid (1,2-diacyl-sn-glycerol 3-phosphate) by esterifying an acyl-group to the sn-2 position of the glycerol backbone. Next, magnesium-dependent phosphatidate phosphatase catalyzes the conversion of phosphatidic acid into diacylglycerol. Last, the enzyme diacylglycerol O-acyltransferase synthesizes triacylglycerol from diacylglycerol and a fatty acyl-CoA.

## Reactions
1. NADH + Dihydroxyacetone phosphate + Hydrogen Ion => NAD + Glycerol 3-phosphate; catalysed by Glycerol-3-phosphate dehydrogenase [NAD(+)], cytoplasmic (GPD1)
2. Eicosadienoyl-CoA + Glycerol 3-phosphate => Coenzyme A + LPA(20:2(11Z,14Z)/0:0); catalysed by Glycerol-3-phosphate acyltransferase 1, mitochondrial (GPAM)
3. Tetracosanoyl-CoA + LPA(20:2(11Z,14Z)/0:0) => Coenzyme A + PA(20:2(11Z,14Z)/24:0); catalysed by 1-acyl-sn-glycerol-3-phosphate acyltransferase alpha (AGPAT1)
4. Water + PA(20:2(11Z,14Z)/24:0) => DG(20:2(11Z,14Z)/24:0/0:0) + Phosphate; catalysed by Phosphatidate phosphatase LPIN1 (LPIN1)
5. DG(20:2(11Z,14Z)/24:0/0:0) + Docosadienoyl-CoA => TG(20:2(11Z,14Z)/24:0/22:2(13Z,16Z)) + Coenzyme A; catalysed by Diacylglycerol O-acyltransferase 1 (DGAT1)

## Linked pathways
Glycolysis via Dihydroxyacetone phosphate

## Proteins
Glycerol-3-phosphate acyltransferase 1, mitochondrial (GPAM, Q9HCL2); Glycerol-3-phosphate dehydrogenase [NAD(+)], cytoplasmic (GPD1, P21695); 1-acyl-sn-glycerol-3-phosphate acyltransferase alpha (AGPAT1, Q99943); Diacylglycerol O-acyltransferase 1 (DGAT1, O75907); Phosphatidate phosphatase LPIN1 (LPIN1, Q14693)

## Metabolites
Coenzyme A; DG(20:2(11Z,14Z)/24:0/0:0); Dihydroxyacetone phosphate; Docosadienoyl-CoA; Eicosadienoyl-CoA; Glycerol 3-phosphate; Hydrogen Ion; LPA(20:2(11Z,14Z)/0:0); NAD; NADH; PA(20:2(11Z,14Z)/24:0); Phosphate; TG(20:2(11Z,14Z)/24:0/22:2(13Z,16Z)); Tetracosanoyl-CoA; Water

## References
PMID 18238778, PMID 21873652, PMID 16214399, PMID 8944226, PMID 24549054, PMID 7772607, PMID 14702039, PMID 17974005

Pathway: De Novo Triacylglycerol Biosynthesis TG(20:2(11Z,14Z)/24:0/22:2(13Z,16Z)) (SMP0034839, PW035741)